A KEGG organism pathway
Organism: Klebsiella sp. X13 (Prokaryotes > Bacteria > Enterobacteria > Klebsiella)
Projected from a reference pathway through KEGG orthologs, so not all of it need apply to this organism.

Reactions:
  2,5-Dichloro-carboxymethylenebut-2-en-4-olide => 2,5-Dichloro-4-oxohex-2-enedioate. 2,5-Dichloro-carboxymethylenebut-2-en-4-olide + H2O <=> 2,5-Dichloro-4-oxohex-2-enedioate (R06835, EC 3.1.1.45). Catalysed by carboxymethylenebutenolidase: DSD31_03680, DSD31_24745.
  cis-2-Chloro-4-carboxymethylenebut-2-en-1,4-olide => 2-Chloromaleylacetate. cis-2-Chloro-4-carboxymethylenebut-2-en-1,4-olide + H2O <=> 2-Chloromaleylacetate (R05511, EC 3.1.1.45). Catalysed by carboxymethylenebutenolidase: DSD31_03680, DSD31_24745.
  trans-4-Carboxymethylenebut-2-en-4-olide => 2-Maleylacetate. trans-4-Carboxymethylenebut-2-en-4-olide + H2O <=> 2-Maleylacetate (R06838, EC 3.1.1.45). Catalysed by carboxymethylenebutenolidase: DSD31_03680, DSD31_24745.
  4-Chlorocatechol => 3-Chloro-cis,cis-muconate. 4-Chlorocatechol + Oxygen <=> 3-Chloro-cis,cis-muconate (R04258, EC 1.13.11.1). Catalysed by catechol 1,2-dioxygenase: catA (DSD31_13395).
  cis-4-Carboxymethylenebut-2-en-4-olide => 2-Maleylacetate. cis-4-Carboxymethylenebut-2-en-4-olide + H2O <=> 2-Maleylacetate (R03893, EC 3.1.1.45). Catalysed by carboxymethylenebutenolidase: DSD31_03680, DSD31_24745.
  3-Chloro-cis,cis-muconate => Protoanemonin. 3-Chloro-cis,cis-muconate <=> Protoanemonin + Hydrochloric acid + CO2 (R05390, EC 5.5.1.1). Catalysed by muconate cycloisomerase: DSD31_13405.
  Protoanemonin => cis-Acetylacrylate. Protoanemonin + H2O <=> cis-Acetylacrylate (R05510, EC 3.1.1.45). Catalysed by carboxymethylenebutenolidase: DSD31_03680, DSD31_24745.
  Tetrachlorocatechol => Tetrachloro-cis,cis-muconate. Tetrachlorocatechol + Oxygen <=> Tetrachloro-cis,cis-muconate (R09134, EC 1.13.11.1). Catalysed by catechol 1,2-dioxygenase: catA.
  2,3,5-Trichlorodienelactone => 2,3,5-Trichloromaleylacetate. 2,3,5-Trichlorodienelactone + H2O <=> 2,3,5-Trichloromaleylacetate (R09136, EC 3.1.1.45). Catalysed by carboxymethylenebutenolidase: DSD31_03680, DSD31_24745.

The pathway described above: Chlorocyclohexane and chlorobenzene degradation - Klebsiella sp. X13
KEGG pathway rao00361
Class: Metabolism > Xenobiotics biodegradation and metabolism
